One subsystem of AGORA2 Escherichia coli P0301867 2, a genome-scale metabolic model of Escherichia coli P0301867 2, version 2.01: 14 reactions and 13 genes.

reaction | equation | compartment | EC | gene rule | PMID
Erythrose 4-phosphate dehydrogenase | D-Erythrose 4-phosphate + H2O + NAD+ ⇌ 4-Phospho-D-erythronate + 2 H+ + NADH | cytosol | 1.2.1.72 | 1125641.3.1612.peg | -
Erythronate 4-phosphate (4per) dehydrogenase | 4-Phospho-D-erythronate + NAD+ ⇌ H+ + NADH + 2-Oxo-3-hydroxy-4-phosphobutanoate | cytosol | 1.1.1.290 | 1125641.3.2583_3.peg | -
O-Phospho-4-hydroxy-L-threonine:2-oxoglutarate aminotransferase | L-glutamate + 2-Oxo-3-hydroxy-4-phosphobutanoate ⇌ 2-Oxoglutarate + O-Phospho-4-hydroxy-L-threonine | cytosol | 2.6.1.52 | 1125641.3.1104.peg | -
4-Hydroxy-L-threonine synthase | H2O + O-Phospho-4-hydroxy-L-threonine → 4-Hydroxy-L-threonine + phosphate | cytosol | 4.2.3.1 | ECP03018672_RS00360 | -
NAD-dependent threonine 4-phosphate dehydrogenase | NAD+ + O-Phospho-4-hydroxy-L-threonine ⇌ 2-Amino-3-oxo-4-phosphonooxybutyrate + H+ + NADH | cytosol | 1.1.1.262 | 1125641.3.113_6.peg | -
4-hydroxythreonine-4-phosphate dehydrogenase | 2-Amino-3-oxo-4-phosphonooxybutyrate + H+ → 3-Amino-2-oxopropyl phosphate + CO2 | cytosol | 1.1.1.262 | - | -
pyridoxine 5-phosphate synthase | 3-Amino-2-oxopropyl phosphate + 1-deoxy-D-xylulose 5-phosphate → 2 H2O + H+ + Pyridoxine 5-phosphate + phosphate | cytosol | 2.6.99.2 | 1125641.3.2811.peg | -
Pyridoxine 5-Phosphate Oxidase | O2 + Pyridoxine 5-phosphate → Hydrogen peroxide + Pyridoxal 5-phosphate | cytosol | 1.4.3.5 | 1125641.3.5233.peg | -
Pyridoxal 5-Phosphate Phosphatase | H2O + Pyridoxal 5-phosphate → phosphate + Pyridoxal | cytosol | 3.1.3.74 | 1125641.3.866_16.peg | -
Pyridoxal Kinase | ATP + Pyridoxal → ADP + H+ + Pyridoxal 5-phosphate | cytosol | 2.7.1.35 | 1125641.3.2662_11.peg or 1125641.3.5235_11.peg | -
pyridoxine 5-phosphate oxidase (anaerboic | NAD+ + Pyridoxine 5-phosphate → H+ + NADH + Pyridoxal 5-phosphate | cytosol | 1.4.3.5 | - | -
Pyridoxamine Kinase | ATP + Pyridoxamine → ADP + H+ + Pyridoxamine 5-phosphate | cytosol | 2.7.1.35 | ECP03018672_RS13545 or ECP03018672_RS26630 | -
Pyridoxamine 5-Phosphate Oxidase | H2O + O2 + Pyridoxamine 5-phosphate → Hydrogen peroxide + Ammonium + Pyridoxal 5-phosphate | cytosol | 1.4.3.5 | ECP03018672_RS26620 | -
Pyridoxine Kinase | ATP + Pyridoxine → ADP + H+ + Pyridoxine 5-phosphate | cytosol | 2.7.1.35 | ECP03018672_RS26630 or ECP03018672_RS13545 | -

Subsystem: Vitamin B6 metabolism